One subsystem of 490.6 (emmamglass/Bacterial_Pathogens_GENRE_Database), a genome-scale metabolic model of Neisseria sicca: 17 reactions and 19 genes.
The model file names no subsystems; reactions are grouped by the subsystem or pathway that their identifiers have in BiGG, VMH, KEGG or MetaCyc, so a group may be only a fragment of its pathway.
Identifiers like salx:SALLE_v1c03860 are KEGG genes, often of other species, which seem to stand in for this genome's matching genes.

- Ribose 1-phosphate <=> alpha-D-Ribose 5-phosphate in the cytosol. Phosphoglucomutase (EC 5.4.2.2, 5.4.2.7), encoded by salx:SALLE_v1c03860 or nsi:A6J88_11915.
- D-Xylulose5-phosphate + alpha-D-Ribose 5-phosphate <=> Sedoheptulose7-phosphate + Glyceraldehyde3-phosphate in the cytosol. Transketolase (EC 2.2.1.1), encoded by nsi:A6J88_12250.
- D-Xylulose5-phosphate + D-Erythrose4-phosphate <=> Glyceraldehyde3-phosphate + 6-O-phosphonato-beta-D-fructofuranose in the cytosol. D-Fructose 6-phosphate:D-glyceraldehyde-3-phosphate glycolaldehyde transferase (EC 2.2.1.1), encoded by nsi:A6J88_12250.
- 2-Keto-3-deoxy-6-phosphogluconate <=> Pyruvate + Glyceraldehyde3-phosphate in the cytosol. 2-Dehydro-3-Deoxy-D-Gluconate-6-Phosphate D-Glyceraldehyde-3-Phosphate-Lyase (EC 4.1.2.-, 4.1.2.14), encoded by nsi:A6J88_00050.
- Glyceraldehyde3-phosphate + Sedoheptulose7-phosphate <=> D-fructose-6-phosphate + D-Erythrose4-phosphate in the cytosol. Transaldolase (EC 2.2.1.2), encoded by nsi:A6J88_12755.
- Glucosaminate => 2-keto-3-deoxygluconate + NH3 in the cytosol. 2-amino-2-deoxy-D-gluconate ammonia-lyase (EC 4.3.1.9), encoded by nsi:A6J88_08345.
- Gluconolactone + H2O <=> GLCN + H+ in the cytosol. D-Glucono-1,5-lactone lactonohydrolase (EC 3.1.1.17), encoded by psl:Psta_4204.
- ATP + Glycerate <=> ADP + H+ + 2-Phospho-D-glycerate in the cytosol. ATP:(R)-glycerate 2-phosphotransferase (EC 2.7.1.-, 2.7.1.165, 2.7.1.31), encoded by tni:TVNIR_3182.
- ATP + D-Ribose <=> ADP + H+ + ribose-5-phosphate in the cytosol. Ribokinase (EC 2.7.1.15), encoded by nsi:A6J88_06130.
- ribose-5-phosphate <=> D-Ribulose5-phosphate in the cytosol. 5-phosphoribose isomerase (EC 5.3.1.6), encoded by nsi:A6J88_02385 or dfg:B0537_15720 or nsi:A6J88_08405.
- 6-Phospho-D-gluconate + NADP <=> D-Ribulose5-phosphate + NADPH + CO2 in the cytosol. Phosphogluconate Dehydrogenase (Decarboxylating) (EC 1.1.1.351, 1.1.1.44), encoded by nsi:A6J88_03190 or mkr:MKOR_00050.
- D-Ribulose5-phosphate <=> D-Xylulose5-phosphate in the cytosol. Erythrose-4-Phosphate Epimerase (EC 5.1.3.1), encoded by nsi:A6J88_09615.
- ATP + ribose-5-phosphate <=> AMP + H+ + PRPP in the cytosol. 5-phosphoribose pyrophosphorylase (EC 2.7.6.1), encoded by nsi:A6J88_13025.
- deoxyribose-5-phosphate + ADP + H+ <=> Thyminose + ATP in the cytosol. Deoxyribokinase (EC 2.7.1.15), encoded by nsi:A6J88_06130.
- NADP + beta-D-Glucose 6-phosphate <=> NADPH + H+ + 6-phospho-D-glucono-1-5-lactone in the cytosol. 6-phosphoglucose dehydrogenase (EC 1.1.1.49), encoded by nsi:A6J88_00060.
- 6-phospho-D-glucono-1-5-lactone + H2O <=> H+ + 6-Phospho-D-gluconate in the cytosol. 6-Phosphogluconolactonase (EC 3.1.1.31), encoded by nsi:A6J88_00065.
- 6-Phospho-D-gluconate => 2-Dehydro-3-deoxy-D-galactonate 6-phosphate + H2O in the cytosol. 6-Phospho-D-gluconate hydro-lyase(2-dehydro-3-deoxy-6-phospho-D-gluconate-forming) (EC 4.2.1.12), encoded by nsi:A6J88_00055.

Subsystem: Pentose phosphate pathway